Hyphomicrobium-nitrativorans (paromita98/RECONSTRUCTION-OF-GENOME-SCALE-METABOLIC-MODEL): genome-scale metabolic model of Hyphomicrobium nitrativorans (continued)
- hydrogen sulfide biosynthesis II (mammalian): 4, 6
- ammonia oxidation II (anaerobic): 4, 1
- nitrite-dependent anaerobic methane oxidation: 4, 1
- propanoyl CoA degradation I: 4, 6
- putrescine degradation IV: 4, 5
- acrylate degradation II: 4, 2
- glycine betaine degradation II (mammalian): 4, 1
- anthranilate degradation II (aerobic): 4, 0
- 4-hydroxy-2(1H)-quinolone biosynthesis: 4, 2
- sedoheptulose bisphosphate bypass: 4, 1
- 5-aminoimidazole ribonucleotide biosynthesis II: 4, 5
- L-alanine biosynthesis I: 4, 2
- L-valine degradation III (oxidative Stickland reaction): 4, 1
- PWY-8184: 4, 1
- L-leucine degradation V (oxidative Stickland reaction): 4, 1
- all-trans-farnesol biosynthesis: 4, 0
- bisabolene biosynthesis (engineered): 4, 0
- methanol oxidation to formaldehyde I: 4, 6
- CMP-3-deoxy-D-manno-octulosonate biosynthesis: 4, 2
- tetrahydrofolate biosynthesis II: 4, 0
- L-histidine degradation III: 4, 2
- quinate degradation I: 4, 1
- L-lysine degradation V: 4, 2
- L-lysine degradation II (L-pipecolate pathway): 4, 2
- 4-nitrophenol degradation I: 4, 6
- 4-hydroxyacetophenone degradation: 4, 6
- coenzyme A biosynthesis III (archaea): 4, 1
- cob(II)yrinate a,c-diamide biosynthesis I (early cobalt insertion): 4, 2
- heme b biosynthesis V (aerobic): 4, 2
- thiamine salvage IV (yeast): 4, 1
- cholesterol biosynthesis (plants, early side-chain reductase): 4, 1
- ergosterol biosynthesis II: 4, 1
- 7-dehydroporiferasterol biosynthesis: 4, 1
- cholesterol biosynthesis (algae, late side-chain reductase): 4, 1
- cholesterol biosynthesis (diatoms): 4, 1
- methyl-coenzyme M oxidation to CO2: 4, 5
- FUCDEGRA-NP: 4, 1
- bile acid 7alpha-dehydroxylation: 4, 0
- bile acid 7beta-dehydroxylation: 4, 0
- BAI-PWY: 4, 0
- adenosylcobalamin salvage from cobalamin: 4, 0
- thiazole component of thiamine diphosphate biosynthesis II: 4, 5
- thiazole component of thiamine diphosphate biosynthesis I: 4, 5
- THIAZOLE-SYN-GS1: 4, 5
- capsanthin and capsorubin biosynthesis: 4, 1
- violaxanthin, antheraxanthin and zeaxanthin interconversion: 4, 1
- formate to nitrite electron transfer: 4, 1
- heptadecane biosynthesis: 4, 1
- alkane biosynthesis I: 4, 1
- iso-bile acids biosynthesis II: 4, 0
- brassinolide biosynthesis II: 4, 0
- brassinolide biosynthesis I: 4, 0
- methanol oxidation to formaldehyde IV: 3, 1
- PWY2: 3, 1
- pyruvate fermentation to acetate VIII: 3, 8
- tetrapyrrole biosynthesis I (from glutamate): 3, 4
- ATP biosynthesis: 3, 4
- molybdenum cofactor biosynthesis: 3, 8
- arsenate detoxification I: 3, 17
- EXC-STARCH-N27: 3, 6
- ethylene biosynthesis III (microbes): 3, 1
- coenzyme A biosynthesis II (eukaryotic): 3, 2
- polyphosphate metabolism: 3, 1
- methylglyoxal degradation V: 3, 5
- gentisate degradation II: 3, 1
- PWY-8443: 3, 1
- L-serine degradation: 3, 0
- tetracenomycin C biosynthesis: 3, 5
- curacin A biosynthesis: 3, 5
- acetate conversion to acetyl-CoA: 3, 1
- lupulone and humulone biosynthesis: 3, 1
- colupulone and cohumulone biosynthesis: 3, 1
- adlupulone and adhumulone biosynthesis: 3, 1
- PWY-8328: 3, 1
- 2-deoxy-D-ribose degradation II: 3, 5
- L-alanine degradation II (to D-lactate): 3, 0
- L-glutamine biosynthesis I: 3, 2
- glutaminyl-tRNAgln biosynthesis via transamidation: 3, 3
- D-galactose detoxification: 3, 1
- mycolyl-arabinogalactan-peptidoglycan complex biosynthesis: 3, 1
- UDP-alpha-D-galactose biosynthesis: 3, 1
- trehalose degradation IV: 3, 0
- trehalose degradation I (low osmolarity): 3, 0
- L-threonine degradation II: 3, 0
- UDP-N-acetyl-alpha-D-mannosaminouronate biosynthesis: 3, 0
- Salmonella enterica serotype O:54 O antigen biosynthesis: 3, 0
- Escherichia coli serotype O:85/Salmonella enterica serotype O:17 O antigen biosynthesis: 3, 0
- Escherichia coli serotype O:1B/Salmonella enterica serotype O:42 O antigen biosynthesis: 3, 0
- dipicolinate biosynthesis: 3, 3
- selenate reduction: 3, 3
- 5,6-dimethylbenzimidazole biosynthesis I (aerobic): 3, 0
- thiamine diphosphate biosynthesis II (Bacillus): 3, 0
- thiamine diphosphate biosynthesis I (E. coli): 3, 0
- L-tryptophan degradation VIII (to tryptophol): 3, 1
- indole-3-acetate biosynthesis VI (bacteria): 3, 1
- L-histidine degradation V: 3, 2
- L-homophenylalanine biosynthesis: 3, 2
- myo-inositol degradation I: 3, 1
- mannitol cycle: 3, 1
- sucrose degradation VII (sucrose 3-dehydrogenase): 3, 1
- sucrose degradation I (sucrose phosphotransferase): 3, 1
- CMP-legionaminate biosynthesis I: 3, 2
- mannitol degradation II: 3, 2
- PWY3O-1743: 3, 2
- beta-(1,4)-mannan degradation: 3, 1
- beta-1,4-D-mannosyl-N-acetyl-D-glucosamine degradation: 3, 1
- sulfide oxidation III (to sulfite): 3, 0
- sulfur oxidation I (aerobic): 3, 0
- 2-amino-3-hydroxycyclopent-2-enone biosynthesis: 3, 1
- conversion of succinate to propanoate: 3, 8
- pentose phosphate pathway (oxidative branch) I: 3, 0
- L-cysteine degradation III: 3, 4
- putrescine degradation V: 3, 5
- 2,4-dinitrotoluene degradation: 3, 2
- pyruvate fermentation to propanoate II (acrylate pathway): 3, 1
- 1,2-propanediol biosynthesis from lactate (engineered): 3, 1
- formate assimilation into 5,10-methylenetetrahydrofolate: 3, 3
- L-methionine salvage from L-homocysteine: 3, 1
- aliphatic glucosinolate biosynthesis, side chain elongation cycle: 3, 1
- 2'-deoxy-alpha-D-ribose 1-phosphate degradation: 3, 0
- L-leucine degradation IV (Stickland reaction): 3, 1
- L-threonine biosynthesis: 3, 2
- CMP-8-amino-3,8-dideoxy-D-manno-octulosonate biosynthesis: 3, 1
- methylamine degradation II: 3, 4
- stellatic acid biosynthesis: 3, 0
- methylglyoxal degradation I: 3, 2
- D-galactarate degradation I: 3, 1
- D-glucarate degradation I: 3, 1
- N-acetylneuraminate and N-acetylmannosamine degradation I: 3, 0
- shikimate degradation I: 3, 1
- pyrimidine deoxyribonucleosides degradation: 3, 0
- PYR-TO-BUT-NADPH: 3, 3
- L-lysine degradation IV: 3, 5
- retinoate biosynthesis I: 3, 5
- dTDP-4-O-demethyl-beta-L-noviose biosynthesis: 3, 0
- dTDP-3-acetamido-3,6-dideoxy-alpha-D-glucose biosynthesis: 3, 1
- dTDP-alpha-D-mycaminose biosynthesis: 3, 1
- dTDP-L-daunosamine biosynthesis: 3, 0
- dTDP-sibirosamine biosynthesis: 3, 0
- cyanide detoxification I: 3, 0
- cyanide degradation: 3, 0
- fluoroacetate degradation: 3, 1
- butachlor degradation: 3, 1
- phosphopantothenate biosynthesis II: 3, 1
- 1,4-dichlorobenzene degradation: 3, 3
- gamma-hexachlorocyclohexane degradation: 3, 3
- resorcinol degradation: 3, 3
- 4-nitrophenol degradation II: 3, 3
- 4-sulfocatechol degradation: 3, 3
- 3,5-dichlorocatechol degradation: 3, 3
- 4-chlorocatechol degradation: 3, 3
- 3-chlorocatechol degradation I (ortho): 3, 3
- 4,5-dichlorocatechol degradation: 3, 3
- 3,4,6-trichlorocatechol degradation: 3, 3
- 2,4,6-trichlorophenol degradation: 3, 3
- 3-chlorocatechol degradation II (ortho): 3, 3
- 2,4,5-trichlorophenoxyacetate degradation: 3, 3
- 4-aminophenol degradation: 3, 3
- gamma-resorcylate degradation II: 3, 3
- gamma-resorcylate degradation I: 3, 3
- biotin biosynthesis from 8-amino-7-oxononanoate I: 3, 3
- siroheme biosynthesis: 3, 1
- factor 430 biosynthesis: 3, 1
- heme b biosynthesis II (oxygen-independent): 3, 1
- 3,8-divinyl-chlorophyllide a biosynthesis II (anaerobic): 3, 1
- heme b biosynthesis IV (Gram-positive bacteria): 3, 2
- methanogenesis from H2 and CO2: 3, 3
- reductive acetyl coenzyme A pathway II (autotrophic methanogens): 3, 3
- arachidonate metabolites biosynthesis: 3, 2
- 5'-deoxyadenosine degradation II: 3, 2
- 4-amino-2-methyl-5-diphosphomethylpyrimidine biosynthesis: 3, 2
- parathion degradation: 3, 0
- methyl parathion degradation: 3, 0
- paraoxon degradation: 3, 0
- chlorpyrifos degradation: 3, 0
- menaquinol-8 biosynthesis: 3, 1
- menaquinol-7 biosynthesis: 3, 1
- menaquinol-9 biosynthesis: 3, 1
- menaquinol-6 biosynthesis: 3, 1
- menaquinol-10 biosynthesis: 3, 1
- menaquinol-11 biosynthesis: 3, 1
- menaquinol-12 biosynthesis: 3, 1
- menaquinol-13 biosynthesis: 3, 1
- menaquinol-4 biosynthesis I: 3, 1
- thioredoxin pathway: 3, 1
- NADH to cytochrome bo oxidase electron transfer I: 3, 5
- reductive monocarboxylic acid cycle: 3, 0
- PWY-8275: 3, 0
- phosphatidylcholine biosynthesis V: 3, 0
- NADH to cytochrome bd oxidase electron transfer II: 3, 6
- glutathione-glutaredoxin redox reactions: 3, 0
- pyruvate to cytochrome bd oxidase electron transfer: 3, 1
- glycolate and glyoxylate degradation II: 3, 2
- glycolate and glyoxylate degradation III: 3, 2
- NADPH to cytochrome c oxidase via plastocyanin: 2, 6
- arsenate detoxification III (mycothiol): 2, 16
- oleandomycin activation/inactivation: 2, 4
- arsenate detoxification II: 2, 16
- roxarsone degradation I: 2, 16
- PI-ABC-TRANS: 2, 5
- NA-F0F1ATPSYN: 2, 5
- glutathione-peroxide redox reactions: 2, 1
- NAD salvage pathway III (to nicotinamide riboside): 2, 1
- CO2 fixation into oxaloacetate (anaplerotic): 2, 2
- NAD biosynthesis III (from nicotinamide): 2, 0
- NAD salvage pathway IV (from nicotinamide riboside): 2, 0
- flavin biosynthesis IV (mammalian): 2, 0
- ethylene biosynthesis I (plants): 2, 1
- L-methionine degradation I (to L-homocysteine): 2, 1
- 2'-deoxymugineic acid phytosiderophore biosynthesis: 2, 1
- S-adenosyl-L-methionine biosynthesis: 2, 1
- adenosine nucleotides degradation III: 2, 0
- methylglyoxal degradation VI: 2, 6
- L-lactaldehyde degradation (aerobic): 2, 4
- lactate biosynthesis (archaea): 2, 4
- methylglyoxal degradation VII: 2, 6
- L-malate degradation II: 2, 2
- protocatechuate degradation I (meta-cleavage pathway): 2, 5
- L-threonine degradation I: 2, 0
- acetate and ATP formation from acetyl-CoA II: 2, 1
- acetoacetate degradation (to acetyl CoA): 2, 4
- ketolysis: 2, 4
- L-glutamate biosynthesis II: 2, 2
- L-glutamate degradation X: 2, 2
- L-glutamine degradation I: 2, 1
- L-glutamate biosynthesis I: 2, 1
- L-arabinose degradation III: 2, 5
- teichuronic acid biosynthesis (B. subtilis 168): 2, 2
- citrate degradation: 2, 1
- 6-hydroxymethyl-dihydropterin diphosphate biosynthesis III (Chlamydia): 2, 1
- ectoine biosynthesis: 2, 2
- 3-dehydroquinate biosynthesis II (archaea): 2, 2
- spermidine biosynthesis II: 2, 2
- norspermidine biosynthesis: 2, 2
- grixazone biosynthesis: 2, 2
- L-methionine biosynthesis IV: 2, 2
- cremeomycin biosynthesis: 2, 2
- PWY-6559-2: 2, 2
- L-asparagine biosynthesis I: 2, 2
- oxalate degradation VI: 2, 0
- dissimilatory sulfate reduction I (to hydrogen sufide)): 2, 2
- sulfite oxidation III: 2, 2
- N-3-oxalyl-L-2,3-diaminopropanoate biosynthesis: 2, 3
- creatinine degradation II: 2, 1
- (S)-reticuline biosynthesis I: 2, 1
- L-tyrosine degradation II: 2, 1
- indole-3-acetate biosynthesis II: 2, 1
- 4-hydroxyphenylpyruvate biosynthesis: 2, 1
- L-tyrosine degradation IV (to 4-methylphenol): 2, 1
- atromentin biosynthesis: 2, 1
- L-tyrosine degradation I: 2, 1
- vancomycin resistance I: 2, 0
- 4-aminobutanoate degradation I: 2, 6
- 4-hydroxyphenylacetate degradation: 2, 5
- nicotine degradation I (pyridine pathway): 2, 6
- 4-aminobutanoate degradation II: 2, 6
- D-mannose degradation I: 2, 1
- mannitol biosynthesis: 2, 1
- urea degradation I: 2, 1
- nitrate reduction II (assimilatory): 2, 6
- L-cysteine biosynthesis VIII (Thermococcus kodakarensis): 2, 2
- PWY3: 2, 1
- PWY-8120: 2, 3
- glycine biosynthesis I: 2, 1
- CDP-4-dehydro-3,6-dideoxy-D-glucose biosynthesis: 2, 2
- anthranilate degradation III (anaerobic): 2, 0
- 2-heptyl-3-hydroxy-4(1H)-quinolone biosynthesis: 2, 0
- aurachin RE biosynthesis: 2, 0
- aurachin A, B, C and D biosynthesis: 2, 0
- acridone alkaloid biosynthesis: 2, 2
- phosphatidylcholine resynthesis via glycerophosphocholine: 2, 1
- phospholipid remodeling (phosphatidylethanolamine, yeast): 2, 1
- PRPP biosynthesis: 2, 1
- pyrimidine ribonucleosides salvage II: 2, 1
- pyrimidine ribonucleosides salvage III: 2, 1
- nitric oxide biosynthesis II (mammals): 2, 2
- canavanine biosynthesis: 2, 2
- adenosine nucleotides degradation I: 2, 1
- phosphopantothenate biosynthesis III (archaebacteria): 2, 1
- formaldehyde oxidation VII (THF pathway): 2, 1
- procollagen hydroxylation and glycosylation: 2, 1
- 4-hydroxybenzoate biosynthesis IV (plants): 2, 3
- 4-chlorobenzoate degradation: 2, 0
- polybrominated dihydroxylated diphenyl ethers biosynthesis: 2, 0
- spongiadioxin C biosynthesis: 2, 0
- tetrahydromethanopterin biosynthesis: 2, 0
- D-arabinose degradation I: 2, 4
- ethylene glycol degradation: 2, 4
- mevalonate degradation: 2, 0
- L-arabinose degradation IV: 2, 1
- S-methyl-5'-thioadenosine degradation II: 2, 0
- Rapoport-Luebering glycolytic shunt: 2, 1
- 2-deoxy-D-glucose 6-phosphate degradation: 2, 1
- oxalate degradation II: 2, 0
- purine nucleobases degradation I (anaerobic): 2, 2
- tetrahydrofolate salvage from 5,10-methenyltetrahydrofolate: 2, 1
- trans, trans-farnesyl diphosphate biosynthesis: 2, 0
- 4-aminobenzoate biosynthesis: 2, 3
- L-carnitine biosynthesis: 2, 4
- indole-3-acetate degradation II: 2, 0
- 3-dehydroquinate biosynthesis I: 2, 1
- methyl phomopsenoate biosynthesis: 2, 0
- pyrimidine deoxyribonucleosides salvage: 2, 1
- L-lysine degradation III: 2, 5
- dTDP-D-forosamine biosynthesis: 2, 0
- dTDP-D-desosamine biosynthesis: 2, 0
- dTDP-3-acetamido-alpha-D-fucose biosynthesis: 2, 0
- dTDP-D-olivose, dTDP-D-oliose and dTDP-D-mycarose biosynthesis: 2, 0
- dTDP-L-olivose biosynthesis: 2, 0
- dTDP-L-mycarose biosynthesis: 2, 0
- dTDP-L-megosamine biosynthesis: 2, 0
- dTDP-D-beta-fucofuranose biosynthesis: 2, 0
- dTDP-N-acetylthomosamine biosynthesis: 2, 0
- dTDP-N-acetylviosamine biosynthesis: 2, 0
- dTDP-6-deoxy-alpha-D-allose biosynthesis: 2, 0
- dTDP-beta-L-4-epi-vancosamine biosynthesis: 2, 0
- dTDP-beta-L-digitoxose biosynthesis: 2, 0
- dTDP-D-ravidosamine and dTDP-4-acetyl-D-ravidosamine biosynthesis: 2, 0
- testosterone and androsterone degradation to androstendione: 2, 1
- quinate degradation II: 2, 1
- glycine betaine biosynthesis I (Gram-negative bacteria): 2, 5
- choline degradation I: 2, 5
- glycine betaine biosynthesis III (plants): 2, 5
- glycine betaine biosynthesis II (Gram-positive bacteria): 2, 5
- beta-alanine biosynthesis IV: 2, 5
- dimethylsulfoniopropanoate biosynthesis I (Wollastonia): 2, 5
- dimethylsulfoniopropanoate biosynthesis II (Spartina): 2, 5
- salicortin biosynthesis: 2, 0
- calystegine biosynthesis: 2, 1
- L-arginine degradation IX (arginine:pyruvate transaminase pathway): 2, 4
- biotin biosynthesis from 8-amino-7-oxononanoate II: 2, 2
- biotin biosynthesis from 8-amino-7-oxononanoate III: 2, 2
- 8-amino-7-oxononanoate biosynthesis III: 2, 2
- thiamine diphosphate biosynthesis III (Staphylococcus): 2, 0
- thiamine diphosphate biosynthesis IV (eukaryotes): 2, 0
- hydroxymethylpyrimidine salvage: 2, 1
- 4-nitrotoluene degradation II: 2, 4
- 4-chloronitrobenzene degradation: 2, 4
- 2-amino-3-carboxymuconate semialdehyde degradation to glutaryl-CoA: 2, 4
- 2-amino-3-carboxymuconate semialdehyde degradation to 2-hydroxypentadienoate: 2, 4
- 2-aminophenol degradation: 2, 4
- adenosylcobalamin biosynthesis from adenosylcobinamide-GDP I: 2, 1
- adeninyl adenosylcobamide biosynthesis from adenosylcobinamide-GDP: 2, 1
- 2-methyladeninyl adenosylcobamide biosynthesis from adenosylcobinamide-GDP: 2, 1
- 5-methoxy-6-methylbenzimidazolyl adenosylcobamide biosynthesis from adenosylcobinamide-GDP: 2, 1
- 5-methoxybenzimidazolyl adenosylcobamide biosynthesis from adenosylcobinamide-GDP: 2, 1
- 5-methylbenzimidazolyl adenosylcobamide biosynthesis from adenosylcobinamide-GDP: 2, 1
- 5-hydroxybenzimidazolyl adenosylcobamide biosynthesis from adenosylcobinamide-GDP: 2, 1
- benzimidazolyl adenosylcobamide biosynthesis from adenosylcobinamide-GDP: 2, 1
- S-methyl-5-thio-alpha-D-ribose 1-phosphate degradation I: 2, 1
- PWY-8410: 2, 1
- PWY-8411: 2, 1
- Kdo transfer to lipid IVA I: 2, 0
- Kdo transfer to lipid IVA (Brucella): 2, 0
- Kdo transfer to lipid IVA (H. pylori): 2, 0
- Kdo transfer to lipid IVA (P. putida): 2, 0
- Kdo transfer to lipid IVA (P. gingivalis): 2, 0
- Kdo transfer to lipid IVA (generic): 2, 0
- proline to cytochrome bo oxidase electron transfer: 2, 2
- (5R)-carbapenem carboxylate biosynthesis: 2, 2
- 4-toluenesulfonate degradation I: 2, 4
- benzoyl-CoA degradation III (anaerobic): 2, 0
- plastoquinol-9 biosynthesis II: 2, 0
- chlorophyll a degradation I: 2, 1
- chlorophyll a degradation II: 2, 1
- chlorophyll a degradation III: 2, 1
- vanillin and vanillate degradation I: 2, 0
- vanillin and vanillate degradation II: 2, 0
- formaldehyde oxidation II (glutathione-dependent): 2, 1
- protein S-nitrosylation and denitrosylation: 2, 1
- nonaprenyl diphosphate biosynthesis I: 2, 1
- nonaprenyl diphosphate biosynthesis II: 2, 1
- pyrroloquinoline quinone biosynthesis: 2, 2
- putrescine degradation II: 2, 2
- candicidin biosynthesis: 2, 2
- 2-oxobutanoate degradation II: 2, 1
- palmitoleate biosynthesis IV (fungi and animals): 2, 2
- nitrate reduction IV (dissimilatory): 2, 1
- phosphatidylcholine biosynthesis III: 2, 0
- phosphatidylcholine biosynthesis IV: 2, 0
- FD-NADH-OXIDO: 2, 0
- nitrate reduction VIIIb (dissimilatory): 2, 6
- PWY-8418: 2, 0
- MQL-OXIDASE-PWY: 2, 3
- L-alanine biosynthesis III: 2, 3
- molybdopterin biosynthesis: 2, 3
- [2Fe-2S] iron-sulfur cluster biosynthesis: 2, 3
- tRNA-uridine 2-thiolation and selenation (bacteria): 2, 3
- bis(guanylyl molybdopterin) cofactor sulfurylation: 2, 3
- cytidylyl molybdenum cofactor sulfurylation: 2, 3
- pyruvate fermentation to acetoin III: 1, 3
- acetaldehyde biosynthesis II: 1, 3
- BACTERIOFERRITIN-PWY: 1, 0
- arsenite oxidation I (respiratory): 1, 5
- arsenite to oxygen electron transfer (via azurin): 1, 5
- dipyrromethane cofactor biosynthesis: 1, 1
- PWY2B4Q-9: 1, 4
- PWY-8421: 1, 4
- PWY-8422: 1, 4
- PWY-8423: 1, 4
- iron reduction and absorption: 1, 0
- L-glutamate biosynthesis IV: 1, 2
- ascorbate recycling (cytosolic): 1, 1
- L-glutamine degradation II: 1, 2
- cyanate degradation: 1, 2
- carbon tetrachloride degradation II: 1, 2
- guadinomine B biosynthesis: 1, 1
- D-malate degradation: 1, 0
- methylgallate degradation: 1, 1
- L-glutamate degradation I: 1, 0
- ethene biosynthesis IV (engineered): 1, 0
- L-glutamate biosynthesis III: 1, 2
- L-alanine degradation III: 1, 0
- L-alanine biosynthesis II: 1, 0
- trans-4-hydroxy-L-proline degradation II: 1, 4
- D-arabinose degradation III: 1, 4
- D-galacturonate degradation II: 1, 4
- D-galactarate degradation II: 1, 4
- D-glucarate degradation II: 1, 4
- D-glucuronate degradation II: 1, 4
- D-xylose degradation III: 1, 4
- L-lyxonate degradation: 1, 4
- D-xylose degradation V: 1, 4
- FeMo cofactor biosynthesis: 1, 0
- oxalate degradation IV: 1, 1
- UDP-alpha-D-glucuronate biosynthesis (from UDP-glucose): 1, 1
- glycine biosynthesis III: 1, 2
- L-alanine degradation IV: 1, 1
- L-alanine degradation I: 1, 1
- ansatrienin biosynthesis: 1, 1
- PWY-8072: 1, 1
- UDP-N-acetyl-D-galactosamine biosynthesis I: 1, 1
- UDP-2,3-diacetamido-2,3-dideoxy-alpha-D-mannuronate biosynthesis: 1, 0
- UDP-N-acetyl-alpha-D-galactosaminuronate biosynthesis: 1, 0
- aminopropylcadaverine biosynthesis: 1, 0
- PWY0-1601: 1, 0
- lupanine biosynthesis: 1, 0
- desferrioxamine E biosynthesis: 1, 0
- desferrioxamine B biosynthesis: 1, 0
- bisucaberin biosynthesis: 1, 0
- L-asparagine biosynthesis II: 1, 2
- PWY-8419: 1, 1
- S-(6-hydroxy-4-methylhexan-4-yl)-L-cysteinylglycine biosynthesis: 1, 1
- glutathione biosynthesis: 1, 1
- ophthalmate biosynthesis: 1, 1
- roseoflavin biosynthesis: 1, 0
- L-arginine degradation VII (arginase 3 pathway): 1, 0
- canavanine degradation: 1, 0
- putrescine biosynthesis III: 1, 0
- D-cycloserine biosynthesis: 1, 1
- betanidin degradation: 1, 1
- matairesinol biosynthesis: 1, 1
- sesamin biosynthesis: 1, 1
- justicidin B biosynthesis: 1, 1
- baicalein degradation (hydrogen peroxide detoxification): 1, 1
- luteolin triglucuronide degradation: 1, 1
- xanthommatin biosynthesis: 1, 1
- formaldehyde oxidation IV (thiol-independent): 1, 0
- creatinine degradation I: 1, 0
- thiamine salvage I: 1, 0
- PWY-8274: 1, 0
- 4-aminobutanoate degradation IV: 1, 4
- N-methylpyrrolidone degradation: 1, 4
- nicotine degradation II (pyrrolidine pathway): 1, 4
- jadomycin biosynthesis: 1, 3
- L-cysteine degradation II: 1, 4
- 3-oxoadipate degradation: 1, 1
- 4-methylcatechol degradation (ortho cleavage): 1, 1
- thiosulfate oxidation I (to tetrathionate): 1, 2
- GDP-D-rhamnose biosynthesis: 1, 0
- GDP-N-formyl-alpha-D-perosamine biosynthesis: 1, 0
- GDP-6-deoxy-D-talose biosynthesis: 1, 0
- GDP-D-perosamine biosynthesis: 1, 0
- GDP-L-colitose biosynthesis: 1, 0
- GDP-L-fucose biosynthesis I (from GDP-D-mannose): 1, 0
- GDP-mycosamine biosynthesis: 1, 0
- PWY-8225: 1, 0
- glycerol degradation II: 1, 0
- methylglyoxal degradation III: 1, 0
- L-arabinose degradation II: 1, 0
- D-galactose degradation IV: 1, 0
- detoxification of reactive carbonyls in chloroplasts: 1, 0
- D-arabinose degradation V: 1, 0
- L-arginine degradation IV (arginine decarboxylase/agmatine deiminase pathway): 1, 1
- putrescine biosynthesis II: 1, 1
- cannabinoid biosynthesis: 1, 1
- AC-BUT-COATRANS: 1, 1
- aldoxime degradation: 1, 0
- 4-methylphenol degradation to protocatechuate: 1, 0
- bisphenol A degradation: 1, 0
- phenol degradation II (anaerobic): 1, 0
- 4-hydroxybenzoate biosynthesis II (bacteria): 1, 0
- phenolphthiocerol biosynthesis: 1, 0
- p-HBAD biosynthesis: 1, 0
- polybrominated phenols biosynthesis: 1, 0
- CMP-2-keto-3-deoxy-D-glycero-D-galacto-nononate biosynthesis: 1, 1
- UDP-alpha-D-galacturonate biosynthesis I (from UDP-D-glucuronate): 1, 1
- L-ascorbate biosynthesis V (euglena, D-galacturonate pathway): 1, 1
- D-xylose degradation IV: 1, 0
- L-citrulline degradation: 1, 0
- L-ornithine degradation II (Stickland reaction): 1, 0
- ARGDEGRAD-PWY2: 1, 0
- benzoate degradation II (aerobic and anaerobic): 1, 1
- aminopropanol phosphate biosynthesis II: 1, 0
- UDP-beta-L-arabinose biosynthesis I (from UDP-alpha-D-xylose): 1, 1
- 4-deoxy-L-threo-hex-4-enopyranuronate degradation: 1, 1
- 3,6-anhydro-alpha-L-galactopyranose degradation: 1, 1
- geranyl diphosphate biosynthesis: 1, 0
- (3S)-linalool biosynthesis: 1, 0
- linalool biosynthesis I: 1, 0
- ipsdienol biosynthesis: 1, 0
- viridicatumtoxin biosynthesis: 1, 0
- (3R)-linalool biosynthesis: 1, 0
- taurine degradation III: 1, 1
- vitamin B6 degradation: 1, 1
- bacilysin biosynthesis: 1, 1
- chloramphenicol biosynthesis: 1, 3
- 3-dimethylallyl-4-hydroxybenzoate biosynthesis: 1, 0
- thiosulfate disproportionation IV (rhodanese): 1, 0
- geranylgeranyl diphosphate biosynthesis: 1, 0
- fusicoccin A biosynthesis: 1, 0
- plaunotol biosynthesis: 1, 0
- paspaline biosynthesis: 1, 0
- brassicicene C biosynthesis: 1, 0
- ophiobolin F biosynthesis: 1, 0
- (S)-reticuline biosynthesis II: 1, 1
- ferrichrome A biosynthesis: 1, 0
- chitin derivatives degradation: 1, 0
- ferulate degradation: 1, 0
- DIBOA-glucoside biosynthesis: 1, 2
- (S,S)-butanediol degradation: 1, 0
- (S,S)-butanediol biosynthesis: 1, 0
- glycerol degradation III: 1, 0
- L-arabinose degradation V: 1, 1
- phenylethylamine degradation II: 1, 4
- styrene degradation: 1, 4
- phenylethanol degradation: 1, 4
- C20 prostanoid biosynthesis: 1, 1
- 3-chlorobenzoate degradation III (via gentisate): 1, 1
- gentisate degradation I: 1, 0
- salicylate degradation IV: 1, 0
- catechol degradation to 2-hydroxypentadienoate II: 1, 3
- protocatechuate degradation III (para-cleavage pathway): 1, 3
- 4-amino-3-hydroxybenzoate degradation: 1, 3
- 2,3-dihydroxybenzoate degradation: 1, 3
- phenylmercury acetate degradation: 1, 4
- D-galactose degradation II: 1, 0
- naphthalene degradation (aerobic): 1, 3
- carbaryl degradation: 1, 3
- (R,R)-butanediol degradation: 1, 1
- (R,R)-butanediol biosynthesis: 1, 1
- D-galactonate degradation: 1, 1
- gallate biosynthesis: 1, 0
- L-arginine degradation VIII (arginine oxidase pathway): 1, 3
- 8-amino-7-oxononanoate biosynthesis II: 1, 1
- galactitol degradation: 1, 0
- lactose and galactose degradation I: 1, 0
- fructose degradation: 1, 0
- N-acetyl-D-galactosamine degradation: 1, 0
- D-galactosamine and N-acetyl-D-galactosamine degradation: 1, 0
- indolmycin biosynthesis: 1, 0
- formaldehyde oxidation VI (H4MPT pathway): 1, 1
- 6-hydroxymethyl-dihydropterin diphosphate biosynthesis II (Methanocaldococcus): 1, 0
- coumarin metabolism (to melilotic acid): 1, 1
- mimosine biosynthesis: 1, 0
- 2-aminoethylphosphonate degradation I: 1, 0
- 2-aminoethylphosphonate degradation II: 1, 0
- 2-aminoethylphosphonate biosynthesis: 1, 0
- L-arginine degradation II (AST pathway): 1, 1
- factor 420 biosynthesis II (mycobacteria): 1, 2
- PWY-8112: 1, 2
- 3PG-factor 420 biosynthesis: 1, 2
- F420-3-BIOSYN-ARCHAEA: 1, 2
- di-homo-gamma-linolenate metabolites biosynthesis: 1, 1
- Kdo transfer to lipid IVA II: 1, 0
- Kdo transfer to lipid IVA (Vibrio cholerae serogroup O1 El Tor): 1, 0
- cyclohexanol degradation: 1, 3
- nylon-6 oligomer degradation: 1, 3
- adenosylcobinamide-GDP salvage from assorted adenosylcobamides: 1, 0
- 2-chloroacrylate degradation I: 1, 1
- benzoyl-CoA degradation II (anaerobic): 1, 0
- 4-aminobenzoate biosynthesis II: 1, 1
- taurine degradation I: 1, 0
- dibenzothiophene desulfurization: 1, 0
- two-component alkanesulfonate monooxygenase: 1, 0
- sulfoacetaldehyde degradation II: 1, 1
- fatty acid biosynthesis (plant mitochondria): 1, 1
- mupirocin biosynthesis: 1, 1
- bryostatin biosynthesis: 1, 1
- pederin biosynthesis: 1, 1
- PWY-8438: 1, 1
- L-glutamate biosynthesis V: 1, 1
- acyl-CoA hydrolysis: 1, 1
- firefly bioluminescence: 1, 1
- hydrogen oxidation II (aerobic, NAD): 1, 0
- hydrogen production II: 1, 0
- nitrate reduction VI (assimilatory): 1, 1
- photosynthesis light reactions: 1, 1
- PYR-ACCOA-FROX: 1, 0
- acyl carrier protein activation: 1, 0
- acyl carrier protein metabolism: 1, 0
- petrobactin biosynthesis: 1, 0
- NADH to cytochrome bo oxidase electron transfer II: 1, 5
- menaquinol-4 biosynthesis II: 1, 5
- sorgoleone biosynthesis: 1, 1
- protein citrullination: 1, 1
- L-selenocysteine biosynthesis I (bacteria): 1, 1
- L-selenocysteine biosynthesis II (archaea and eukaryotes): 1, 1
- queuosine biosynthesis: 1, 1
- queuosine biosynthesis III (queuosine salvage): 1, 1
- phytochelatins biosynthesis: 1, 0
- L-cysteine biosynthesis II (tRNA-dependent): 1, 1
- vancomycin resistance II: 1, 0
- PWY0-501-1: 1, 1
- lipoate biosynthesis and incorporation I: 1, 1
- lipoate biosynthesis and incorporation III (Bacillus): 1, 1
- lipoate biosynthesis and incorporation (yeast): 1, 1
- albaflavenone biosynthesis: 1, 0
- 2-O-alpha-mannosyl-D-glycerate degradation: 1, 1
- octaprenyl diphosphate biosynthesis: 1, 1
- pyruvate to cytochrome bo oxidase electron transfer: 1, 0
- acetoin degradation: 1, 3
- H4SPT-SYN: 1, 0
- all-trans-decaprenyl diphosphate biosynthesis: 1, 0
- L-malate degradation I: 1, 1
- nitrate reduction III (dissimilatory): 1, 1
- nitrate reduction VIII (dissimilatory): 1, 1
- hexaprenyl diphosphate biosynthesis: 1, 0
- 4-toluenecarboxylate degradation: 1, 1
- L-carnitine degradation I: 1, 1
- citrate lyase activation: 1, 1
- L-homomethionine biosynthesis: 1, 0
- dimethylsulfoniopropanoate biosynthesis III (algae and phytoplankton): 1, 0
- trans-4-hydroxy-L-proline degradation I: 1, 1
- diacylglyceryl-N,N,N-trimethylhomoserine biosynthesis: 1, 1
- uracil degradation III: 1, 1
- tRNA splicing I: 1, 0
- 5,6-dimethylbenzimidazole biosynthesis II (anaerobic): 1, 1
- PWY-8095: 1, 1
- PWY-8096: 1, 1
- PWY-8097: 1, 1
- coenzyme B/coenzyme M regeneration V (formate-dependent): 1, 1
- sulfoquinovose degradation I: 1, 0
- sulfoquinovose degradation III: 1, 0
- sulfoquinovose degradation V: 1, 0
- sulfoquinovose degradation VI: 1, 0

Biomass reaction Bacterial Gram-negative biomass reaction: 34.9229 H2O + 0.00394668 TPP + 0.00394668 Riboflavin + 0.00729445 Fe2+ + 0.00729445 fe3 + 40.1655 ATP + 0.00394668 NAD + 0.249808 L-Glutamate + 0.249808 L-Glutamine + 0.00394668 GSH + 0.00394668 NADP + 0.00394668 CoA + 0.136423 UTP + 0.00394668 FAD + 0.00394668 Pyridoxal phosphate + 0.145888 L-Methionine + 0.00394668 S-Adenosyl-L-methionine + 0.204842 L-Serine + 0.487625 L-Alanine + 0.203372 GTP + 0.228824 L-Aspartate + 0.581552 Glycine + 0.325749 L-Lysine + 0.228824 L-Asparagine + 0.00729445 Sulfate + 0.280784 L-Arginine + 0.126318 CTP + 0.0539585 L-Tryptophan + 0.175865 L-Phenylalanine + 0.130899 L-Tyrosine + 0.0869331 L-Cysteine + 0.00394668 Tetrahydrofolate + 0.00394668 10-Formyltetrahydrofolate + 0.00394668 5-Methyltetrahydrofolate + 0.240815 L-Threonine + 0.427671 L-Leucine + 0.0246833 dATP + 0.00394668 Putrescine + 0.0899308 L-Histidine + 0.401691 L-Valine + 0.209839 L-Proline + 0.0254861 dGTP + 0.0246833 TTP + 0.275788 L-Isoleucine + 0.0254861 dCTP + 0.00729445 Co2+ + 0.00729445 Cl- + 0.013799 Bactoprenyl diphosphate + 0.00394668 Heme + 0.00729445 Mn2+ + 0.00729445 Zn2+ + 0.00394668 Spermidine + 0.00394668 ACP + 0.00729445 Ca2+ + 0.00729445 Cu2+ + 0.00729445 K+ + 0.00394668 Calomide + 0.00729445 Mg + 0.0104044 phosphatidylethanolamine dioctadecanoyl + 0.0104044 Diisoheptadecanoylphosphatidylethanolamine + 0.0104044 Dianteisoheptadecanoylphosphatidylethanolamine + 0.00394668 Siroheme + 0.0104044 Phosphatidylglycerol dioctadecanoyl + 0.0104044 Stearoylcardiolipin (B. subtilis) + 0.0104044 Diisoheptadecanoylphosphatidylglycerol + 0.0104044 Isoheptadecanoylcardiolipin (B. subtilis) + 0.0104044 Dianteisoheptadecanoylphosphatidylglycerol + 0.0104044 Anteisoheptadecanoylcardiolipin (B. subtilis) + 0.013799 core oligosaccharide lipid A + 0.013799 Peptidoglycan polymer (n subunits) => 40 H+ + 40 ADP + 39.9927 Phosphate + 0.731928 PPi + 0.00394668 Dimethylbenzimidazole + 0.00394668 Cobinamide + 0.00394668 apo-ACP + 0.013799 Peptidoglycan polymer (n-1 subunits) + Biomass